Cardiolipin Biosynthesis CL(i-15:0/16:0/17:0/i-20:0) (PW321535)

Organism: Mus musculus
Category: Metabolic
Propagated by homology from PW237673

Description:
Cardiolipin (CL) is an important component of the inner mitochondrial membrane where it constitutes about 20% of the total lipid composition. It is essential for the optimal function of numerous enzymes that are involved in mitochondrial energy metabolism (Wikipedia). Cardiolipin biosynthesis occurs mainly in the mitochondria, but there also exists an alternative synthesis route for CDP-diacylglycerol that takes place in the endoplasmic reticulum. This second route may supplement this pathway. All membrane-localized enzymes are coloured dark green in the image. First, dihydroxyacetone phosphate (or glycerone phosphate) from glycolysis is used by the cytosolic enzyme glycerol-3-phosphate dehydrogenase [NAD(+)] to synthesize sn-glycerol 3-phosphate. Second, the mitochondrial outer membrane enzyme glycerol-3-phosphate acyltransferase esterifies an acyl-group to the sn-1 position of sn-glycerol 3-phosphate to form 1-acyl-sn-glycerol 3-phosphate (lysophosphatidic acid or LPA). Third, the enzyme 1-acyl-sn-glycerol-3-phosphate acyltransferase converts LPA into phosphatidic acid (PA or 1,2-diacyl-sn-glycerol 3-phosphate) by esterifying an acyl-group to the sn-2 position of the glycerol backbone. PA is then transferred to the inner mitochondrial membrane to continue cardiolipin synthesis. Fourth, magnesium-dependent phosphatidate cytidylyltransferase catalyzes the conversion of PA into CDP-diacylglycerol. Fifth, CDP-diacylglycerol--glycerol-3-phosphate 3-phosphatidyltransferase synthesizes phosphatidylglycerophosphate (PGP). Sixth, phosphatidylglycerophosphatase and protein-tyrosine phosphatase dephosphorylates PGP to form phosphatidylglycerol (PG). Last, cardiolipin synthase catalyzes the synthesis of cardiolipin by transferring a phosphatidyl group from a second CDP-diacylglycerol to PG. It requires a divalent metal cation cofactor.

Reactions among these elements:
1. Dihydroxyacetone phosphate + NADH => Glycerol 3-phosphate + NAD; catalyst: Glycerol-3-phosphate dehydrogenase [NAD(+)], cytoplasmic (Gpd1)
2. Isopentadecanoyl-CoA + Glycerol 3-phosphate => Coenzyme A + LysoPA(i-15:0/0:0); catalyst: Glycerol-3-phosphate acyltransferase

Proteins:
Glycerol-3-phosphate dehydrogenase [NAD(+)], cytoplasmic (Gpd1, P13707); Glycerol-3-phosphate dehydrogenase [NAD(+)], cytoplasmic (Gpd1, Q5DTS5); 1-Acyl-sn-glycerol-3-phosphate acyltransferase epsilon (Agpat5, Q9D1E8); 1-acyl-sn-glycerol-3-phosphate acyltransferase epsilon (Agpat5, Q8CGN6); Phosphatidate cytidylyltransferase 2 (Cds2, Q99L43); Phosphatidate cytidylyltransferase 2 (Cds2, Q6NSU1); CDP-diacylglycerol--glycerol-3-phosphate 3-phosphatidyltransferase, mitochondrial (Pgs1, Q8BHF7); CDP-diacylglycerol--glycerol-3-phosphate 3-phosphatidyltransferase, mitochondrial (Pgs1, Q8R4R7); Phosphatidylglycerophosphatase and protein-tyrosine phosphatase 1 (Ptpmt1, Q66GT5); Phosphatidylglycerophosphatase and protein-tyrosine phosphatase 1 (Ptpmt1, Q9D622); Glycerol-3-phosphate acyltransferase; Cardiolipin synthase

Genes in the diagram:
Gpam, Crls1

Metabolites:
Coenzyme A; Cytidine monophosphate; Cytidine triphosphate; Dihydroxyacetone phosphate; Glycerol 3-phosphate; Hydrogen Ion; Isopentadecanoyl-CoA; LysoPA(i-15:0/0:0); NAD; NADH; PA(i-15:0/16:0); PG(16:0/16:0); Phosphate; Pyrophosphate; Water